Inositol phosphate metabolism in Corynebacterium pseudotuberculosis 42/02-A
Subsystem of Path2Models BMID000000142096, a genome-scale metabolic model of Corynebacterium pseudotuberculosis 42/02-A. It holds 5 reactions and 3 genes.
The model assigns no subsystems; reactions are grouped by the KEGG pathway of their KEGG reaction, so a group may be only a fragment of its pathway. Arrows are two-way because the pipeline did not curate directions.

1. D-glyceraldehyde-3-phosphate aldose-ketose-isomerase, EC 5.3.1.1
   glycerone phosphate <=> D-glyceraldehyde 3-phosphate  (intracellular)
   Genes: Cp4202_1096

2. 1D-myo-inositol-3-phosphate lyase (isomerizing), EC 5.5.1.4
   beta-D-glucose 6-phosphate(2-) <=> 1D-myo-inositol 3-phosphate(2-)  (intracellular)
   Genes: Cp4202_0066

3. 1D-myo-Inositol 3-phosphate phosphohydrolase, EC 3.1.3.25
   H2O + 1D-myo-inositol 3-phosphate(2-) <=> myo-inositol + phosphate  (intracellular)
   Genes: Cp4202_1342

4. 1D-myo-Inositol 4-phosphate phosphohydrolase, EC 3.1.3.25
   H2O + 1D-myo-inositol 4-phosphate(2-) <=> myo-inositol + phosphate  (intracellular)
   Genes: Cp4202_1342

5. 1D-myo-Inositol 1-phosphate phosphohydrolase, EC 3.1.3.25
   H2O + 1D-myo-inositol 1-phosphate(2-) <=> myo-inositol + phosphate  (intracellular)
   Genes: Cp4202_1342

Genes: Cp4202_1096, Cp4202_1342, Cp4202_0066